One subsystem of Model Exported from COBRA Toolbox (emilpaulitz/PCM), a genome-scale metabolic model of an organism or community that the file does not name: 9 reactions and 4 genes.

1. 5-O-(1-Carboxyvinyl)-3-phosphoshikimate phosphate-lyase (chorismate-forming), EC 4.2.3.5
   5-Enolpyruvyl-shikimate-3-phosphate + 12.5722 prot_G00264 -> Orthophosphate + Chorismate  (chloroplast)
   Genes: ATSus_1_1G44680

2. shikimate:NADP+ 3-oxidoreductase, EC 1.1.1.25, 1.1.1.282
   Nicotinamide adenine dinucleotide phosphate - reduced + H+, proton + 3-Dehydroshikimate + 0.0463703 prot_G00833 -> Nicotinamide adenine dinucleotide phosphate + Shikimate  (chloroplast)
   Genes: ATSus_1_3G15590

3. SA kinase, EC 2.7.1.71
   Adenosine 5-triphosphate + Shikimate + 0.447505 prot_standard -> Adenosine 5-diphosphate + H+, proton + Shikimate 3-phosphate  (chloroplast)

4. phosphoenolpyruvate:3-phosphoshikimate 5-O-(1-carboxyvinyl)-transferase, EC 2.5.1.19
   Phosphoenolpyruvate + Shikimate 3-phosphate + 0.128875 prot_G00319 -> Orthophosphate + 5-Enolpyruvyl-shikimate-3-phosphate  (chloroplast)
   Genes: ATSus_1_1G44690

5. phosphoenolpyruvate:3-phosphoshikimate 5-O-(1-carboxyvinyl)-transferase (reversible), EC 2.5.1.19
   Orthophosphate + 5-Enolpyruvyl-shikimate-3-phosphate + 0.128875 prot_G00319 -> Phosphoenolpyruvate + Shikimate 3-phosphate  (chloroplast)
   Genes: ATSus_1_1G44690

6. phosphoenolpyruvate:3-phosphoshikimate 5-O-(1-carboxyvinyl)-transferase, EC 2.5.1.19
   Phosphoenolpyruvate + Shikimate 3-phosphate + 0.128808 prot_G00467 -> Orthophosphate + 5-Enolpyruvyl-shikimate-3-phosphate  (chloroplast)
   Genes: ATSus_1_2G44220

7. phosphoenolpyruvate:3-phosphoshikimate 5-O-(1-carboxyvinyl)-transferase (reversible), EC 2.5.1.19
   Orthophosphate + 5-Enolpyruvyl-shikimate-3-phosphate + 0.128808 prot_G00467 -> Phosphoenolpyruvate + Shikimate 3-phosphate  (chloroplast)
   Genes: ATSus_1_2G44220

8. 3-dehydroquinate hydro-lyase, EC 4.2.1.10
   3-Dehydroquinate + 0.0492124 prot_G00833 -> H2O, water + 3-Dehydroshikimate  (chloroplast)
   Genes: ATSus_1_3G15590

9. 3-dehydroquinate hydro-lyase (reversible), EC 4.2.1.10
   H2O, water + 3-Dehydroshikimate + 0.0492124 prot_G00833 -> 3-Dehydroquinate  (chloroplast)
   Genes: ATSus_1_3G15590

Subsystem: MetaCyc:chorismate biosynthesis from 3-dehydroquinate